Valine, leucine, and isoleucine metabolism in Pseudoalteromonas arctica A 37 1 2
Subsystem of AGORA2 Pseudoalteromonas arctica A 37 1 2, a genome-scale metabolic model of Pseudoalteromonas arctica A 37 1 2, version 2.01. It holds 43 reactions and 35 genes.
Reactions are grouped by the subsystem they have in other AGORA2 strains.

reaction | equation | compartment | EC | gene rule | PMID
(R)-2,3-Dihydroxy-3-methylpentanoate:NADP+ oxidoreductase | (R)-2,3-Dihydroxy-3-methylpentanoate + NADP+ <=> (R)-3-Hydroxy-3-methyl-2-oxopentanoate + H+ + NADPH | cytoplasm | 1.1.1.86 | ilvC | -
(S)-2-Aceto-2-hydroxybutanoate isomerase | (S)-2-Aceto-2-hydroxybutanoate <=> (R)-3-Hydroxy-3-methyl-2-oxopentanoate | cytoplasm | 1.1.1.86, 5.4.99.3 | ilvC | -
(S)-2-methylbutanoyl-CoA:enzyme N6-(dihydrolipoyl)lysine S-(2-methylbutanoyl)transferase | 2-methylbutanoyl-CoA(4-) + dihydrolipoamide <=> S-(2-Methylbutanoyl)-dihydrolipoamide + CoA | cytoplasm | 2.3.1.168 | PARC_RS08215 | -
3-methylbutanoyl-CoA:enzyme N6-(dihydrolipoyl)lysine | dihydrolipoamide + Isovaleryl-CoA <=> S-(2-Methylbutanoyl)-dihydrolipoamide + CoA | cytoplasm | 2.3.1.168 | PARC_RS08215 | -
LPAMMBT2 | 2-Methyl-1-hydroxybutyl-TPP + lipoamide <=> S-(2-Methylbutanoyl)-dihydrolipoamide + Thiamine diphosphate | cytoplasm | 1.2.4.4 | PARC_RS08205 and PARC_RS08210 | -
Branched-chain alpha-keto acid dehydrogenase, E1 component, beta subunit (EC 1.2.4.4) | 3-methyl-2-oxobutanoate + H+ + Thiamine diphosphate => 2-Methyl-1-hydroxypropyl-TPP + CO2 | cytoplasm | 1.2.4.4 | PARC_RS08205 and PARC_RS08210 | -
LPAMMPT | 2-Methyl-1-hydroxypropyl-TPP + lipoamide <=> S-(2-Methylpropanoyl)-dihydrolipoamide + Thiamine diphosphate | cytoplasm | 1.2.4.4 | PARC_RS08205 and PARC_RS08210 | -
2-methylpropanoyl-coa[c]:enzyme N6-(dihydrolipoyl)lysine | dihydrolipoamide + isobutyryl-CoA(4-) <=> S-(2-Methylpropanoyl)-dihydrolipoamide + CoA | cytoplasm | 2.3.1.168 | PARC_RS08215 | -
3 methyl 2 oxopentanoate decarboxylase | 3-methyl-2-oxopentanoate + H+ + Thiamine diphosphate => 2-Methyl-1-hydroxybutyl-TPP + CO2 | cytoplasm | 1.2.4.4 | PARC_RS08210 and PARC_RS08205 | -
4-methyl-2-oxopentanoate decarboxylase | 4-methyl-2-oxopentanoate + H+ + Thiamine diphosphate => 3-Methyl-1-hydroxybutyl-TPP + CO2 | cytoplasm | 1.2.4.4 | PARC_RS08210 and PARC_RS08205 | -
LPAMMBT | 3-Methyl-1-hydroxybutyl-TPP + lipoamide <=> S-(3-Methylbutanoyl)-dihydrolipoamide + Thiamine diphosphate | cytoplasm | 1.2.4.4 | PARC_RS08205 and PARC_RS08210 | -
(S)-2-Aceto-2-hydroxybutanoate pyruvate-lyase (carboxylating) | 2-Oxobutanoate + Hydroxy ethyl Thiamin diphosphate <=> (S)-2-Aceto-2-hydroxybutanoate + Thiamine diphosphate | cytoplasm | 2.2.1.6 | (PARC_RS20525 or ilvG) and (ilvM or ilvN) | -
pyruvatethiamin diphosphate acetaldehydetransferase | H+ + Pyruvate + Thiamine diphosphate => CO2 + Hydroxy ethyl Thiamin diphosphate | cytoplasm | 2.2.1.6 | ((ilvN or ilvM) and (PARC_RS20525 or ilvG)) or aceE | -
2-Acetolactate pyruvate-lyase (carboxylating) | (S)-2-Acetolactate + Thiamine diphosphate <=> Hydroxy ethyl Thiamin diphosphate + Pyruvate | cytoplasm | 2.2.1.6 | (ilvM or ilvN) and (PARC_RS20525 or ilvG) | -
Valine-pyruvate aminotransferase, reversible | Pyruvate + L-valine <=> 3-methyl-2-oxobutanoate + L-alanine | cytoplasm | 2.6.1.66 | PARC_RS07830 | -
3-methyl-2-oxobutanoate synthase | 3-Carboxy-3-hydroxy-4-methylpentanoate + CoA + H+ <=> 3-methyl-2-oxobutanoate + Acetyl-CoA + H2O | cytoplasm | 2.3.3.13, 4.1.3.12 | leuA | -
Valine dehydrogenase (NAD+) | H2O + NAD+ + L-valine <=> 3-methyl-2-oxobutanoate + H+ + NADH + Ammonium | cytoplasm | 1.4.1.23 | PARC_RS06205 | -
Valine Transaminase | 2-Oxoglutarate + L-valine <=> 3-methyl-2-oxobutanoate + L-glutamate | cytoplasm | 2.6.1.42, 2.6.1.6 | PARC_RS07140 | -
Isoleucine Transaminase | 2-Oxoglutarate + L-isoleucine <=> 3-methyl-2-oxopentanoate + L-glutamate | cytoplasm | 2.6.1.42 | PARC_RS07140 | -
Leucine Transaminase | 2-Oxoglutarate + L-leucine <=> 4-methyl-2-oxopentanoate + L-glutamate | cytoplasm | 2.6.1.42, 2.6.1.6, 2.6.1.67 | PARC_RS07140 | -
2-oxoisovalerate dehydrogenase (acylating; 4-methyl-2-oxopentaoate) | 4-methyl-2-oxopentanoate + CoA + NAD+ <=> CO2 + Isovaleryl-CoA + NADH | cytoplasm | 1.2.1.25 | - | -
3-Methylbutanoyl-CoA:(acceptor) 2,3-oxidoreductase | FAD + Isovaleryl-CoA <=> 3-methylbut-2-enoyl-CoA(4-) + FADH2 | cytoplasm | 1.3.8.4 | PARC_RS09120 | -
Methylcrotonyl-CoA carboxylase | 3-methylbut-2-enoyl-CoA(4-) + ATP + Bicarbonate <=> trans-3-methylglutaconyl-CoA(5-) + ADP + H+ + phosphate | cytoplasm | 6.4.1.4 | PARC_RS09135 or (unknown gene and PARC_RS09125) | -
(S)-3-Hydroxy-3-methylglutaryl-CoA hydro-lyase | Hydroxymethylglutaryl-CoA <=> trans-3-methylglutaconyl-CoA(5-) + H2O | cytoplasm | 4.2.1.18 | PARC_RS09130 | -
Lipoamide synthase | S-Acetyldihydrolipoamide + Thiamine diphosphate => Hydroxy ethyl Thiamin diphosphate + lipoamide | cytoplasm | 1.2.4.1 | aceE | -
(S)-2-methylbutanoyl-coa[c]:acceptor 2,3-oxidoreductase | 2-methylbutanoyl-CoA(4-) + FAD <=> 2-methylcrotonoyl-CoA(4-) + FADH2 | cytoplasm | 1.3.8.1, 1.3.8.7, 1.3.99.12 | PARC_RS09100 | -
(S)-2-methylbutanoyl-CoA:oxygen 2,3-oxidoreductase | 2 2-methylbutanoyl-CoA(4-) + O2 => 2 2-methylcrotonoyl-CoA(4-) + 2 H2O | cytoplasm | 1.3.8.1 | PARC_RS11180 or fadE or PARC_RS19840 | -
dihydroxy-acid dehydratase (2,3-dihydroxy-3-methylbutanoate) | (R)-2,3-Dihydroxy-3-methylbutanoate => 3-methyl-2-oxobutanoate + H2O | cytoplasm | 4.2.1.9 | ilvD | -
Dihydroxy-acid dehydratase (2,3-dihydroxy-3-methylpentanoate) | (R)-2,3-Dihydroxy-3-methylpentanoate => 3-methyl-2-oxopentanoate + H2O | cytoplasm | 4.2.1.9 | ilvD | -
3 hydroxyisobutyrate dehydrogenase | 3-hydroxy-2-methylpropanoate + NAD+ => 2-methyl-3-oxopropanoate + H+ + NADH | cytoplasm | 1.1.1.31 | PARC_RS11465 or mmsB or fadJ or fadB | -
methylmalonate-semialdehyde dehydrogenase | 2-methyl-3-oxopropanoate + CoA + NAD+ => CO2 + NADH + Propanoyl-CoA | cytoplasm | 1.2.1.27 | PARC_RS09105 | -
2-Methylpropanoyl-coa[c]:(acceptor) 2,3-oxidoreductase | FAD + isobutyryl-CoA(4-) <=> 2-Methylprop-2-enoyl-CoA + FADH2 | cytoplasm | 1.3.8.1, 1.3.8.7, 1.3.99.12 | PARC_RS09100 | -
3-isopropylmalate dehydrogenase (EC 1.1.1.85) | 3-Carboxy-2-hydroxy-4-methylpentanoate + NAD+ <=> 3-Carboxy-4-methyl-2-oxopentanoate + H+ + NADH | cytoplasm | 1.1.1.85 | leuB | -
3-isopropylmalate dehydratase | 3-Carboxy-2-hydroxy-4-methylpentanoate <=> 2-Isopropylmaleate + H2O | cytoplasm | 4.2.1.33 | leuD or leuC or (leuD and leuC) | -
2-isopropylmalate hydratase | 2-Isopropylmaleate + H2O <=> 3-Carboxy-3-hydroxy-4-methylpentanoate | cytoplasm | 4.2.1.33 | leuD or leuC or (leuC and leuD) | -
ketol-acid reductoisomerase (2,3-dihydroxy-3-methylbutanoate) | (R)-2,3-Dihydroxy-3-methylbutanoate + NADP+ <=> (S)-2-Acetolactate + H+ + NADPH | cytoplasm | 1.1.1.86 | ilvC | -
(S)-2-Acetolactate isomerase | (S)-2-Acetolactate <=> 2-Oxo-3-hydroxyisovalerate | cytoplasm | 5.4.99.3, 1.1.1.86 | ilvC | -
ketol-acid reductoisomerase (2,3-dihydroxy-3-methylbutanoate) | (R)-2,3-Dihydroxy-3-methylbutanoate + NADP+ <=> 2-Oxo-3-hydroxyisovalerate + H+ + NADPH | cytoplasm | 1.1.1.86 | ilvC | -
L-leucine:NAD+ oxidoreductase(deaminating) irreversible | H2O + L-leucine + NAD+ => 4-methyl-2-oxopentanoate + H+ + NADH + Ammonium | cytoplasm | - | PARC_RS06205 | -
ile-L[c]:nad[c]+ oxidoreductase(deaminating) irreversible | H2O + L-isoleucine + NAD+ => 3-methyl-2-oxopentanoate + H+ + NADH + Ammonium | cytoplasm | - | PARC_RS06205 | -
2-Methylacetyl-CoA thiolase | 2-methylacetoacetyl-CoA(4-) + CoA => Acetyl-CoA + Propanoyl-CoA | cytoplasm | 2.3.1.16 | PARC_RS09110 or fadA or fadI | -
methylmalonate-semialdehyde dehydrogenase (malonic semialdehyde) | CoA + 3-oxopropanoate + NAD+ => Acetyl-CoA + CO2 + NADH | cytoplasm | 1.2.1.27 | PARC_RS09105 | -
3-oxoacid CoA-transferase (Succinyl-CoA: acetoacetate) | Acetoacetate + Succinyl-CoA => Acetoacetyl-CoA + Succinate | cytoplasm | 2.8.3.5 | PARC_RS09150 or PARC_RS09145 | -